Transport, periplasmatic in Campylobacter jejuni subsp jejuni LMG 9872
Subsystem of AGORA2 Campylobacter jejuni subsp jejuni LMG 9872, a genome-scale metabolic model of Campylobacter jejuni subsp jejuni LMG 9872, version 2.01. It holds 207 reactions.

1. 2-Demethylmenaquinone 8 diffusion extracellular to periplasm (2DMMQ8tex)
   2-Demethylmenaquinone 8 [extracellular space] <=> 2-Demethylmenaquinone 8 [periplasm]

2. 2-Demethylmenaquinone 8 uptake via ABC transporter, periplasmatic (2DMMQ8abcpp)
   2-Demethylmenaquinone 8 [periplasm] + ATP [cytosol] + H2O [cytosol] => 2-Demethylmenaquinone 8 [cytosol] + ADP [cytosol] + H+ [cytosol] + phosphate [cytosol]

3. 7-Aminoclonazepam diffusion extracellular to periplasm (7A_CZPtex)
   7-Aminoclonazepam [extracellular space] <=> 7-Aminoclonazepam [periplasm]

4. 7-Aminoclonazepam transport, reversible, hypothetical reaction, periplasmatic (t7ACZPpp)
   7-Aminoclonazepam [periplasm] <=> 7-Aminoclonazepam [cytosol]

5. acetate diffusion extracellular to periplasm (ACtex)
   Acetate [extracellular space] <=> Acetate [periplasm]

6. acetate transporter, periplasmatic (ACtrpp)
   Acetate [periplasm] <=> Acetate [cytosol]

7. Adenine diffusion extracellular to periplasm (ADEtex)
   Adenine [extracellular space] <=> Adenine [periplasm]

8. L-alanyl-L-aspartate diffusion extracellular to periplasm (ALAASPtex)
   L-alanyl-L-aspartate [extracellular space] <=> L-alanyl-L-aspartate [periplasm]

9. L-alanyl-L-aspartate transport via ABC system, periplasmatic (ALAASPabcpp)
   L-alanyl-L-aspartate [periplasm] + ATP [cytosol] + H2O [cytosol] => ADP [cytosol] + L-alanyl-L-aspartate [cytosol] + H+ [cytosol] + phosphate [cytosol]

10. L-alanyl-L-glutamine diffusion extracellular to periplasm (ALAGLNtex)
   L-alanyl-L-glutamine [extracellular space] <=> L-alanyl-L-glutamine [periplasm]

11. L-alanyl-L-glutamine transport via ABC system, periplasmatic (ALAGLNabcpp)
   L-alanyl-L-glutamine [periplasm] + ATP [cytosol] + H2O [cytosol] => ADP [cytosol] + L-alanyl-L-glutamine [cytosol] + H+ [cytosol] + phosphate [cytosol]

12. L-alanyl-L-glutamate diffusion extracellular to periplasm (ALAGLUtex)
   L-alanyl-L-glutamate [extracellular space] <=> L-alanyl-L-glutamate [periplasm]

13. L-alanyl-L-glutamate transport via ABC system, periplasmatic (ALAGLUabcpp)
   L-alanyl-L-glutamate [periplasm] + ATP [cytosol] + H2O [cytosol] => ADP [cytosol] + L-alanyl-L-glutamate [cytosol] + H+ [cytosol] + phosphate [cytosol]

14. L-alanylglycine diffusion extracellular to periplasm (ALAGLYtex)
   L-alanylglycine [extracellular space] <=> L-alanylglycine [periplasm]

15. L-alanylglycine transport via ABC system, periplasmatic (ALAGLYabcpp)
   L-alanylglycine [periplasm] + ATP [cytosol] + H2O [cytosol] => ADP [cytosol] + L-alanylglycine [cytosol] + H+ [cytosol] + phosphate [cytosol]

16. L-alanyl-L-histidine diffusion extracellular to periplasm (ALAHIStex)
   L-alanyl-L-histidine [extracellular space] <=> L-alanyl-L-histidine [periplasm]

17. L-alanyl-L-histidine transport via ABC system, periplasmatic (ALAHISabcpp)
   L-alanyl-L-histidine [periplasm] + ATP [cytosol] + H2O [cytosol] => ADP [cytosol] + L-alanyl-L-histidine [cytosol] + H+ [cytosol] + phosphate [cytosol]

18. L-alanyl-L-leucine diffusion extracellular to periplasm (ALALEUtex)
   L-alanyl-L-leucine [extracellular space] <=> L-alanyl-L-leucine [periplasm]

19. L-alanyl-L-leucine transport via ABC system, periplasmatic (ALALEUabcpp)
   L-alanyl-L-leucine [periplasm] + ATP [cytosol] + H2O [cytosol] => ADP [cytosol] + L-alanyl-L-leucine [cytosol] + H+ [cytosol] + phosphate [cytosol]

20. L-alanyl-L-threonine diffusion extracellular to periplasm (ALATHRtex)
   L-alanyl-L-threonine [extracellular space] <=> L-alanyl-L-threonine [periplasm]

21. L-alanyl-L-threonine transport via ABC system, periplasmatic (ALATHRabcpp)
   L-alanyl-L-threonine [periplasm] + ATP [cytosol] + H2O [cytosol] => ADP [cytosol] + L-alanyl-L-threonine [cytosol] + H+ [cytosol] + phosphate [cytosol]

22. 7-Amino Nitrozepam diffusion extracellular to periplasm (ANZPtex)
   7-Amino Nitrozepam [extracellular space] <=> 7-Amino Nitrozepam [periplasm]

23. 7-Amino Nitrozepam transport, reversible, hypothetical reaction, periplasmatic (tANZPpp)
   7-Amino Nitrozepam [periplasm] <=> 7-Amino Nitrozepam [cytosol]

24. L-asparagine diffusion extracellular to periplasm (ASN_Ltex)
   L-asparagine [extracellular space] <=> L-asparagine [periplasm]

25. L-asparagine reversible transport via proton symport, periplasmatic (ASNt2rpp)
   L-asparagine [periplasm] + H+ [periplasm] <=> L-asparagine [cytosol] + H+ [cytosol]

26. arsenite diffusion extracellular to periplasm (ASO3tex)
   arsenite [extracellular space] <=> arsenite [periplasm]

27. arsenite transport via diffusion, periplasmatic (ASO3tpp)
   arsenite [periplasm] <=> arsenite [cytosol]

28. arsenate diffusion extracellular to periplasm (ASO4tex)
   arsenate [extracellular space] <=> arsenate [periplasm]

29. Arsenate transport via permease, periplasmatic (ASO4tpp)
   arsenate [periplasm] <=> arsenate [cytosol]

30. L-aspartate diffusion extracellular to periplasm (ASP_Ltex)
   L-aspartate [extracellular space] <=> L-aspartate [periplasm]

31. L-asparate transport via proton symport (3 H), periplasmatic (ASPt2_3pp)
   L-aspartate [periplasm] + 3 H+ [periplasm] => L-aspartate [cytosol] + 3 H+ [cytosol]

32. L-aspartate transport in via proton symport, periplasmatic (ASPt2pp)
   L-aspartate [periplasm] + H+ [periplasm] => L-aspartate [cytosol] + H+ [cytosol]

33. Benzamide transport via proton symport, periplasm (BZAMt2rpp)
   Benzamide [periplasm] + H+ [periplasm] <=> Benzamide [cytosol] + H+ [cytosol]

34. beta-glucuronidase reaction product export Benzoate, periplasmatic (BZtepp)
   benzoate [cytosol] => benzoate [periplasm]

35. benzoate diffusion extracellular to periplasm (BZtex)
   benzoate [extracellular space] <=> benzoate [periplasm]

36. chenodeoxycholate diffusion extracellular to periplasm (C02528tex)
   chenodeoxycholate [extracellular space] <=> chenodeoxycholate [periplasm]

37. calcium(2+) diffusion extracellular to periplasm (CA2tex), EC 3.6.3.8
   calcium(2+) [extracellular space] <=> calcium(2+) [periplasm]

38. Calcium transport via proton antiport, irreversible, periplasmatic (CAt4ipp)
   calcium(2+) [periplasm] + H+ [cytosol] => calcium(2+) [cytosol] + H+ [periplasm]

39. cadmium transport out via ABC system, periplasmatic (CD2abc1pp)
   ATP [cytosol] + Cadmium [cytosol] + H2O [cytosol] => ADP [cytosol] + Cadmium [periplasm] + H+ [cytosol] + phosphate [cytosol]

40. cadmium transport out via antiport, reversible, periplasmatic (CD2t6rpp)
   Cadmium [cytosol] + H+ [periplasm] + potassium [periplasm] <=> Cadmium [periplasm] + H+ [cytosol] + potassium [cytosol]

41. Cadmium diffusion extracellular to periplasm (CD2tex)
   Cadmium [extracellular space] <=> Cadmium [periplasm]

42. potassium transport via uniport reversible (facilitated diffusion), periplasmatic (Kt1rpp)
   potassium [periplasm] <=> potassium [cytosol]

43. potassium proton antiporter irreversible, periplasmatic (Kt3pp)
   H+ [periplasm] + potassium [cytosol] => H+ [cytosol] + potassium [periplasm]

44. potassium diffusion extracellular to periplasm (Ktex)
   potassium [extracellular space] <=> potassium [periplasm]

45. ZN2t4, periplasmatic (ZN2t4pp)
   H+ [periplasm] + potassium [periplasm] + Zinc [cytosol] <=> H+ [cytosol] + potassium [cytosol] + Zinc [periplasm]

46. Zinc diffusion extracellular to periplasm (ZN2tex)
   Zinc [extracellular space] <=> Zinc [periplasm]

47. zinc transport via ABC system, periplasmatic (ZNabcpp), EC 3.6.3.5
   ATP [cytosol] + H2O [cytosol] + Zinc [periplasm] => ADP [cytosol] + H+ [cytosol] + phosphate [cytosol] + Zinc [cytosol]

48. L-cysteinylglycine diffusion extracellular to periplasm (CGLYtex)
   L-cysteinylglycine [extracellular space] <=> L-cysteinylglycine [periplasm]

49. L-cysteinylglycine transport via ABC system, periplasmatic (CGLYabcpp)
   ATP [cytosol] + L-cysteinylglycine [periplasm] + H2O [cytosol] => ADP [cytosol] + L-cysteinylglycine [cytosol] + H+ [cytosol] + phosphate [cytosol]

50. Chloramphenicol diffusion extracellular to periplasm (CHLPHNCLtex)
   Chloramphenicol [extracellular space] <=> Chloramphenicol [periplasm]

51. Chloramphenicol transport, reversible, hypothetical reaction, periplasmatic (tCAPpp)
   Chloramphenicol [periplasm] <=> Chloramphenicol [cytosol]

52. Cholate diffusion extracellular to periplasm (CHOLATEtex)
   Cholate [extracellular space] <=> Cholate [periplasm]

53. Citrate diffusion extracellular to periplasm (CITtex)
   Citrate [extracellular space] <=> Citrate [periplasm]

54. citrate transport in via proton symport, periplasmatic (CITt2pp)
   Citrate [periplasm] + H+ [periplasm] => Citrate [cytosol] + H+ [cytosol]

55. Chloride diffusion extracellular to periplasm (CLtex)
   Chloride [extracellular space] <=> Chloride [periplasm]

56. Major Facilitator(MFS) TCDB:2.A.1.14.6, periplasmatic (r2137pp)
   Chloride [periplasm] <=> Chloride [cytosol]

57. carbon dioxide diffusion extracellular to periplasm (CO2tex)
   CO2 [extracellular space] <=> CO2 [periplasm]

58. CO2 Transporter via Diffusion, periplasmatic (CO2tpp)
   CO2 [periplasm] <=> CO2 [cytosol]

59. Co2+ diffusion extracellular to periplasm (COBALT2tex)
   Co2+ [extracellular space] <=> Co2+ [periplasm]

60. cobalt transport in/out via permease (no H+), periplasmatic (COBALTt5pp)
   Co2+ [cytosol] <=> Co2+ [periplasm]

61. Cu2+ diffusion extracellular to periplasm (CU2tex)
   Cu2+ [extracellular space] <=> Cu2+ [periplasm]

62. Copper transport via ABC system, periplasmatic (Cuabcpp)
   ATP [cytosol] + Cu2+ [periplasm] + H2O [cytosol] => ADP [cytosol] + Cu2+ [cytosol] + H+ [cytosol] + phosphate [cytosol]

63. Copper export via ATPase, periplasmatic (Cut1pp)
   ATP [cytosol] + Cu2+ [cytosol] + H2O [cytosol] => ADP [cytosol] + Cu2+ [periplasm] + H+ [cytosol] + phosphate [cytosol]

64. L-cysteine diffusion extracellular to periplasm (CYS_Ltex)
   L-cysteine [extracellular space] <=> L-cysteine [periplasm]

65. L-cysteine reversible transport via proton symport, periplasmatic (CYSt2rpp)
   L-cysteine [periplasm] + H+ [periplasm] <=> L-cysteine [cytosol] + H+ [cytosol]

66. Clonazepam diffusion extracellular to periplasm (CZPtex)
   Clonazepam [extracellular space] <=> Clonazepam [periplasm]

67. Clonazepam transport, reversible, hypothetical reaction, periplasmatic (tCZPpp)
   Clonazepam [periplasm] <=> Clonazepam [cytosol]

68. deoxycholic acid diffusion extracellular to periplasm (DCHACtex)
   deoxycholic acid [extracellular space] <=> deoxycholic acid [periplasm]

69. laurate diffusion extracellular to periplasm (DDCAtex)
   laurate [extracellular space] <=> laurate [periplasm]

70. Fatty acid (dodecanoate) transport via facilitated irreversible diffusion, periplasmatic (DDCAtpp)
   laurate [periplasm] <=> laurate [cytosol]

71. glycochenodeoxycholate diffusion extracellular to periplasm (DGCHOLtex)
   glycochenodeoxycholate [extracellular space] <=> glycochenodeoxycholate [periplasm]

72. Dimethyl sulfoxide diffusion extracellular to periplasm (DMSOtex)
   Dimethyl sulfoxide [extracellular space] <=> Dimethyl sulfoxide [periplasm]

73. Dimethyl sulfide diffusion extracellular to periplasm (DMStex)
   Dimethyl sulfide [extracellular space] <=> Dimethyl sulfide [periplasm]

74. Fe2+ diffusion extracellular to periplasm (FE2tex)
   Fe2+ [extracellular space] <=> Fe2+ [periplasm]

75. iron (II) transport via ABC system, periplasmatic (FE2abcpp)
   ATP [cytosol] + Fe2+ [periplasm] + H2O [cytosol] => ADP [cytosol] + Fe2+ [cytosol] + H+ [cytosol] + phosphate [cytosol]

76. Fe3+ diffusion extracellular to periplasm (FE3tex)
   Fe3+ [extracellular space] <=> Fe3+ [periplasm]

77. iron (III) transport via ABC system, periplasmatic (FE3abcpp), EC 3.6.3.30
   ATP [cytosol] + Fe3+ [periplasm] + H2O [cytosol] => ADP [cytosol] + Fe3+ [cytosol] + H+ [cytosol] + phosphate [cytosol]

78. Ferrichrome diffusion extracellular to periplasm (FECRMtex)
   Ferrichrome [extracellular space] <=> Ferrichrome [periplasm]

79. Ferrichrome transport via ABC module, periplasmatic (FECRMabcpp), EC 3.6.3.34
   ATP [cytosol] + Ferrichrome [periplasm] + H2O [cytosol] => ADP [cytosol] + Ferrichrome [cytosol] + H+ [cytosol] + phosphate [cytosol]

80. Fumarate diffusion extracellular to periplasm (FUMtex)
   Fumarate [extracellular space] <=> Fumarate [periplasm]

81. fumarate reversible transport via symport, periplasmatic (FUMt2rpp)
   Fumarate [periplasm] + H+ [periplasm] <=> Fumarate [cytosol] + H+ [cytosol]

82. glycolaldehyde diffusion extracellular to periplasm (GCALDtex)
   glycolaldehyde [extracellular space] <=> glycolaldehyde [periplasm]

83. Glycoaldehydye reversible transport, periplasmatic (GCALDtpp)
   glycolaldehyde [periplasm] <=> glycolaldehyde [cytosol]

84. Glycocholate diffusion extracellular to periplasm (GCHOLAtex)
   glycocholate [extracellular space] <=> glycocholate [periplasm]

85. L-glutamate diffusion extracellular to periplasm (GLU_Ltex)
   L-glutamate [extracellular space] <=> L-glutamate [periplasm]

86. Na+/glutamate symport (reversible), periplasmatic (GLUt4rpp)
   L-glutamate [periplasm] + Sodium [periplasm] <=> L-glutamate [cytosol] + Sodium [cytosol]

87. Glycyl-L-asparagine diffusion extracellular to periplasm (GLYASNtex)
   Glycyl-L-asparagine [extracellular space] <=> Glycyl-L-asparagine [periplasm]

88. Glycyl-L-asparagine transport via ABC system, periplasmatic (GLYASNabcpp)
   ATP [cytosol] + Glycyl-L-asparagine [periplasm] + H2O [cytosol] => ADP [cytosol] + Glycyl-L-asparagine [cytosol] + H+ [cytosol] + phosphate [cytosol]

89. Glycyl-L-aspartate diffusion extracellular to periplasm (GLYASPtex)
   Glycyl-L-aspartate [extracellular space] <=> Glycyl-L-aspartate [periplasm]

90. Glycyl-L-aspartate transport via ABC system, periplasmatic (GLYASPabcpp)
   ATP [cytosol] + Glycyl-L-aspartate [periplasm] + H2O [cytosol] => ADP [cytosol] + Glycyl-L-aspartate [cytosol] + H+ [cytosol] + phosphate [cytosol]

91. Glycerol 3-phosphate diffusion extracellular to periplasm (GLYC3Ptex)
   Glycerol 3-phosphate [extracellular space] <=> Glycerol 3-phosphate [periplasm]

92. sn-Glycerol 3-phosphate transport via ABC system, periplasmatic (GLYC3Pabcpp), EC 3.6.3.20
   ATP [cytosol] + Glycerol 3-phosphate [periplasm] + H2O [cytosol] => ADP [cytosol] + Glycerol 3-phosphate [cytosol] + H+ [cytosol] + phosphate [cytosol]

93. Gly-Cys diffusion extracellular to periplasm (GLYCYStex)
   Gly-Cys [extracellular space] <=> Gly-Cys [periplasm]

94. Gly-Cys ABC transporter, periplasmatic (GLYCYSabcpp)
   ATP [cytosol] + Gly-Cys [periplasm] + H2O [cytosol] => ADP [cytosol] + Gly-Cys [cytosol] + H+ [cytosol] + phosphate [cytosol]

95. Glycyl-L-glutamine diffusion extracellular to periplasm (GLYGLNtex)
   Glycyl-L-glutamine [extracellular space] <=> Glycyl-L-glutamine [periplasm]

96. Glycyl-L-glutamine transport via ABC system, periplasmatic (GLYGLNabcpp)
   ATP [cytosol] + Glycyl-L-glutamine [periplasm] + H2O [cytosol] => ADP [cytosol] + Glycyl-L-glutamine [cytosol] + H+ [cytosol] + phosphate [cytosol]

97. Glycyl-L-glutamate diffusion extracellular to periplasm (GLYGLUtex)
   Glycyl-L-glutamate [extracellular space] <=> Glycyl-L-glutamate [periplasm]

98. Glycyl-L-glutamate transport via ABC system, periplasmatic (GLYGLUabcpp)
   ATP [cytosol] + Glycyl-L-glutamate [periplasm] + H2O [cytosol] => ADP [cytosol] + Glycyl-L-glutamate [cytosol] + H+ [cytosol] + phosphate [cytosol]

99. Glycylleucine diffusion extracellular to periplasm (GLYLEUtex)
   Glycylleucine [extracellular space] <=> Glycylleucine [periplasm]

100. Transport of Glycylleucine by the Apical Pept1 Amino Acid Transporters, periplasmatic (GLYLEUPEPT1tcpp)
   Glycylleucine [periplasm] + H+ [periplasm] => Glycylleucine [cytosol] + H+ [cytosol]

101. Glycyl-L-methionine diffusion extracellular to periplasm (GLYMETtex)
   Glycyl-L-methionine [extracellular space] <=> Glycyl-L-methionine [periplasm]

102. Glycyl-L-methionine transport via ABC system, periplasmatic (GLYMETabcpp)
   ATP [cytosol] + Glycyl-L-methionine [periplasm] + H2O [cytosol] => ADP [cytosol] + Glycyl-L-methionine [cytosol] + H+ [cytosol] + phosphate [cytosol]

103. Glycylphenylalanine diffusion extracellular to periplasm (GLYPHEtex)
   Glycylphenylalanine [extracellular space] <=> Glycylphenylalanine [periplasm]

104. Glycyl-L-phenylalanine transport via ABC system, periplasmatic (GLYPHEabcpp)
   ATP [cytosol] + Glycylphenylalanine [periplasm] + H2O [cytosol] => ADP [cytosol] + Glycylphenylalanine [cytosol] + H+ [cytosol] + phosphate [cytosol]

105. Glycylproline diffusion extracellular to periplasm (GLYPROtex)
   Glycylproline [extracellular space] <=> Glycylproline [periplasm]

106. Glycyl-L-proline transport via ABC system, periplasmatic (GLYPROabcpp)
   ATP [cytosol] + Glycylproline [periplasm] + H2O [cytosol] => ADP [cytosol] + Glycylproline [cytosol] + H+ [cytosol] + phosphate [cytosol]

107. Glycyl-L-tyrosine diffusion extracellular to periplasm (GLYTYRtex)
   Glycyl-L-tyrosine [extracellular space] <=> Glycyl-L-tyrosine [periplasm]

108. Glycyl-L-tyrosine transport via ABC system, periplasmatic (GLYTYRabcpp)
   ATP [cytosol] + Glycyl-L-tyrosine [periplasm] + H2O [cytosol] => ADP [cytosol] + Glycyl-L-tyrosine [cytosol] + H+ [cytosol] + phosphate [cytosol]

109. Glycine diffusion extracellular to periplasm (GLYtex)
   Glycine [extracellular space] <=> Glycine [periplasm]

110. Water diffusion extracellular to periplasm (H2Otex)
   H2O [extracellular space] <=> H2O [periplasm]

111. H2O Transport via Diffusion, periplasmatic (H2Otpp)
   H2O [periplasm] <=> H2O [cytosol]

112. Mercury (Hg+2) ABC transporter, periplasmatic (HG2abcpp)
   ATP [cytosol] + H2O [cytosol] + Hg2+ [cytosol] => ADP [cytosol] + H+ [cytosol] + Hg2+ [periplasm] + phosphate [cytosol]

113. Hg2+ diffusion extracellular to periplasm (HG2tex)
   Hg2+ [extracellular space] <=> Hg2+ [periplasm]

114. proton diffusion extracellular to periplasm (Htex)
   H+ [extracellular space] <=> H+ [periplasm]

115. L-isoleucine diffusion extracellular to periplasm (ILE_Ltex)
   L-isoleucine [extracellular space] <=> L-isoleucine [periplasm]

116. L-isoleucine transport via ABC system, periplasmatic (ILEabcpp)
   ATP [cytosol] + H2O [cytosol] + L-isoleucine [periplasm] => ADP [cytosol] + H+ [cytosol] + L-isoleucine [cytosol] + phosphate [cytosol]

117. D-lactate diffusion extracellular to periplasm (LAC_Dtex)
   D-lactate [extracellular space] <=> D-lactate [periplasm]

118. D-Lactate Transport via Proton Symport, periplasmatic (D_LACt2pp)
   H+ [periplasm] + D-lactate [periplasm] <=> H+ [cytosol] + D-lactate [cytosol]

119. L-lactate diffusion extracellular to periplasm (LAC_Ltex)
   L-lactate [extracellular space] <=> L-lactate [periplasm]

120. L-Lactate Reversible Transport via Proton Symport, periplasmatic (L_LACt2rpp)
   H+ [periplasm] + L-lactate [periplasm] <=> H+ [cytosol] + L-lactate [cytosol]

121. L-leucine diffusion extracellular to periplasm (LEU_Ltex)
   L-leucine [extracellular space] <=> L-leucine [periplasm]

122. L-leucine transport via ABC system, periplasmatic (LEUabcpp)
   ATP [cytosol] + H2O [cytosol] + L-leucine [periplasm] => ADP [cytosol] + H+ [cytosol] + L-leucine [cytosol] + phosphate [cytosol]

123. L-lysine diffusion extracellular to periplasm (LYS_Ltex)
   L-lysine [extracellular space] <=> L-lysine [periplasm]

124. L-lysine transport out via proton antiport reversible, periplasmatic (LYSt3rpp)
   H+ [periplasm] + L-lysine [cytosol] <=> H+ [cytosol] + L-lysine [periplasm]

125. Glycodeoxycholic Acid diffusion extracellular to periplasm (M01989tex)
   Glycodeoxycholic Acid [extracellular space] <=> Glycodeoxycholic Acid [periplasm]

126. (S)-malate(2-) diffusion extracellular to periplasm (MAL_Ltex)
   L-malate [extracellular space] <=> L-malate [periplasm]

127. L-malate reversible transport via proton symport, periplasmatic (MALt2rpp)
   H+ [periplasm] + L-malate [periplasm] <=> H+ [cytosol] + L-malate [cytosol]

128. methanol diffusion extracellular to periplasm (MEOHtex)
   methanol [extracellular space] <=> methanol [periplasm]

129. Methanol Diffusion, periplasmatic (MEOHt2pp)
   methanol [periplasm] <=> methanol [cytosol]

130. L-methionyl-L-alanine diffusion extracellular to periplasm (METALAtex)
   L-methionyl-L-alanine [extracellular space] <=> L-methionyl-L-alanine [periplasm]

131. L-methionyl-L-alanine transport via ABC system, periplasmatic (METALAabcpp)
   ATP [cytosol] + H2O [cytosol] + L-methionyl-L-alanine [periplasm] => ADP [cytosol] + H+ [cytosol] + L-methionyl-L-alanine [cytosol] + phosphate [cytosol]

132. L-methionine-R-sulfoxide diffusion extracellular to periplasm (METSOX_R_Ltex)
   L-methionine-R-sulfoxide [extracellular space] <=> L-methionine-R-sulfoxide [periplasm]

133. L-methionine R-oxide transport via ABC system, periplasmatic (METSOX2abcpp)
   ATP [cytosol] + H2O [cytosol] + L-methionine-R-sulfoxide [periplasm] => ADP [cytosol] + H+ [cytosol] + L-methionine-R-sulfoxide [cytosol] + phosphate [cytosol]

134. L-Methionine Sulfoxide diffusion extracellular to periplasm (METSOX_S_Ltex)
   L-Methionine Sulfoxide [extracellular space] <=> L-Methionine Sulfoxide [periplasm]

135. L-methionine S-oxide transport via ABC system, periplasmatic (METSOX1abcpp)
   ATP [cytosol] + H2O [cytosol] + L-Methionine Sulfoxide [periplasm] => ADP [cytosol] + H+ [cytosol] + L-Methionine Sulfoxide [cytosol] + phosphate [cytosol]

136. D-Methionine diffusion extracellular to periplasm (MET_Dtex)
   D-Methionine [extracellular space] <=> D-Methionine [periplasm]

137. D-methionine transport via ABC system, periplasmatic (METDabcpp)
   ATP [cytosol] + H2O [cytosol] + D-Methionine [periplasm] => ADP [cytosol] + H+ [cytosol] + D-Methionine [cytosol] + phosphate [cytosol]

138. L-methionine diffusion extracellular to periplasm (MET_Ltex)
   L-methionine [extracellular space] <=> L-methionine [periplasm]

139. L-methionine transport via ABC system, periplasmatic (METabcpp)
   ATP [cytosol] + H2O [cytosol] + L-methionine [periplasm] => ADP [cytosol] + H+ [cytosol] + L-methionine [cytosol] + phosphate [cytosol]

140. magnesium diffusion extracellular to periplasm (MG2tex)
   magnesium [extracellular space] <=> magnesium [periplasm]

141. magnesium transport via ABC system, periplasmatic (MG2abcpp)
   ATP [cytosol] + H2O [cytosol] + magnesium [periplasm] => ADP [cytosol] + H+ [cytosol] + magnesium [cytosol] + phosphate [cytosol]

142. magnesium transport in/out via permease (no H+), periplasmatic (MGt5pp)
   magnesium [cytosol] <=> magnesium [periplasm]

143. Menaquinone Secretion/ Uptake (Menaquinone 8), periplasmatic (MK8tpp)
   Menaquinone 8 [cytosol] <=> Menaquinone 8 [periplasm]

144. Menaquinone 8 diffusion extracellular to periplasm (MQN8tex)
   Menaquinone 8 [extracellular space] <=> Menaquinone 8 [periplasm]

145. Mn2+ diffusion extracellular to periplasm (MN2tex)
   Mn2+ [extracellular space] <=> Mn2+ [periplasm]

146. manganese transport in via proton symport, periplasmatic (MNt2pp)
   H+ [periplasm] + Mn2+ [periplasm] => H+ [cytosol] + Mn2+ [cytosol]

147. Sodium diffusion extracellular to periplasm (NA1tex)
   Sodium [extracellular space] <=> Sodium [periplasm]

148. Nicotinate diffusion extracellular to periplasm (NACtex)
   Nicotinate [extracellular space] <=> Nicotinate [periplasm]

149. Nicotinamide transport by proton symport reversible, periplasmatic (NCAMt2rpp)
   H+ [cytosol] + Nicotinamide [cytosol] <=> H+ [periplasm] + Nicotinamide [periplasm]

150. Nicotinamide diffusion extracellular to periplasm (NCAMtex)
   Nicotinamide [extracellular space] <=> Nicotinamide [periplasm]

151. Nitrosochloramphenicol diffusion extracellular to periplasm (NCHLPHNCLtex)
   Nitrosochloramphenicol [extracellular space] <=> Nitrosochloramphenicol [periplasm]

152. Nitrosochloramphenicol transport, reversible, hypothetical reaction, periplasmatic (tNCAPpp)
   Nitrosochloramphenicol [periplasm] <=> Nitrosochloramphenicol [cytosol]

153. Transport of Ammonium ion, periplasmatic (NH4tbpp)
   Ammonium [periplasm] <=> Ammonium [cytosol]

154. Ammonium diffusion extracellular to periplasm (NH4tex)
   Ammonium [extracellular space] <=> Ammonium [periplasm]

155. NMN diffusion extracellular to periplasm (NMNtex)
   NMN [extracellular space] <=> NMN [periplasm]

156. Nitrite diffusion extracellular to periplasm (NO2tex)
   Nitrite [extracellular space] <=> Nitrite [periplasm]

157. Nitrate diffusion extracellular to periplasm (NO3tex)
   Nitrate [extracellular space] <=> Nitrate [periplasm]

158. Nitrazepam, Benzalin, Neozepam diffusion extracellular to periplasm (NZPtex)
   Nitrazepam, Benzalin, Neozepam [extracellular space] <=> Nitrazepam, Benzalin, Neozepam [periplasm]

159. Nitrazepam transport, reversible, hypothetical reaction, periplasmatic (tNZPpp)
   Nitrazepam, Benzalin, Neozepam [periplasm] <=> Nitrazepam, Benzalin, Neozepam [cytosol]

160. O2 transport in via diffusion, periplasmatic (O2t5ipp)
   O2 [periplasm] => O2 [cytosol]

161. O2 diffusion extracellular to periplasm (O2tex)
   O2 [extracellular space] <=> O2 [periplasm]

162. Lead diffusion extracellular to periplasm (PBtex)
   Lead [extracellular space] <=> Lead [periplasm]

163. Lead (Pb+2) ABC transporter, periplasmatic (PBtpp)
   ATP [cytosol] + H2O [cytosol] + Lead [cytosol] => ADP [cytosol] + H+ [cytosol] + Lead [periplasm] + phosphate [cytosol]

164. p-Cresol diffusion extracellular to periplasm (PCRESOLtex)
   p-Cresol [extracellular space] <=> p-Cresol [periplasm]

165. p-cresol transport via proton symport, periplasmatic (PCRESOLt2rpp)
   H+ [periplasm] + p-Cresol [periplasm] <=> H+ [cytosol] + p-Cresol [cytosol]

166. Protoheme diffusion extracellular to periplasm (PHEMEtex)
   Protoheme [extracellular space] <=> Protoheme [periplasm]

167. Heme transport via ABC system, periplasmatic (HEMEtipp)
   ATP [cytosol] + H2O [cytosol] + Protoheme [periplasm] => ADP [cytosol] + H+ [cytosol] + Protoheme [cytosol] + phosphate [cytosol]

168. Pimelate diffusion extracellular to periplasm (PIMEtex)
   Pimelate [extracellular space] <=> Pimelate [periplasm]

169. pimelate transport via diffusion, reversible, periplasmatic (PIMEtrpp)
   Pimelate [periplasm] <=> Pimelate [cytosol]

170. phosphate transport via ABC system, periplasmatic (PIabcpp)
   ATP [cytosol] + H2O [cytosol] + phosphate [periplasm] => ADP [cytosol] + H+ [cytosol] + 2 phosphate [cytosol]

171. PIt6b irreversible, periplasmatic (PIt6bipp)
   H+ [periplasm] + phosphate [periplasm] => H+ [cytosol] + phosphate [cytosol]

172. PIt7ir, periplasmatic (PIt7irpp)
   3 Sodium [periplasm] + phosphate [periplasm] => 3 Sodium [cytosol] + phosphate [cytosol]

173. hydrogenphosphate diffusion extracellular to periplasm (PItex)
   phosphate [extracellular space] <=> phosphate [periplasm]

174. (R)-Pantothenate diffusion extracellular to periplasm (PNTO_Rtex)
   (R)-Pantothenate [extracellular space] <=> (R)-Pantothenate [periplasm]

175. Pantothenate sodium symporter, periplasmatic (PNTOt4pp)
   Sodium [periplasm] + (R)-Pantothenate [periplasm] => Sodium [cytosol] + (R)-Pantothenate [cytosol]

176. Diphosphate export via proton symport, periplasmatic (PPIt2epp)
   H+ [cytosol] + Diphosphate [cytosol] => H+ [periplasm] + Diphosphate [periplasm]

177. Diphosphate diffusion extracellular to periplasm (PPItex)
   Diphosphate [extracellular space] <=> Diphosphate [periplasm]

178. L-proline diffusion extracellular to periplasm (PRO_Ltex)
   L-proline [extracellular space] <=> L-proline [periplasm]

179. Transport of Proline via Pat4, periplasmatic (PROPAT4tepp)
   L-proline [periplasm] <=> L-proline [cytosol]

180. L proline transport in via proton symport, periplasmatic (PROt2pp)
   H+ [periplasm] + L-proline [periplasm] => H+ [cytosol] + L-proline [cytosol]

181. Na+/Proline-L Symporter, periplasmatic (PROt4pp)
   Sodium [periplasm] + L-proline [periplasm] => Sodium [cytosol] + L-proline [cytosol]

182. pyruvate diffusion extracellular to periplasm (PYRtex)
   Pyruvate [extracellular space] <=> Pyruvate [periplasm]

183. Transport of Pyruvate Reversible via Proton Symport, periplasmatic (PYRt2rpp)
   H+ [periplasm] + Pyruvate [periplasm] <=> H+ [cytosol] + Pyruvate [cytosol]

184. Riboflavin diffusion extracellular to periplasm (RIBFLVtex)
   Riboflavin [extracellular space] <=> Riboflavin [periplasm]

185. riboflavin transport in via proton symport reversible, periplasmatic (RIBFLVt2rpp)
   H+ [periplasm] + Riboflavin [periplasm] <=> H+ [cytosol] + Riboflavin [cytosol]

186. L-serine diffusion extracellular to periplasm (SER_Ltex)
   L-serine [extracellular space] <=> L-serine [periplasm]

187. Major Facilitator (Mfs) Tcdb:2.A.18.8.1, periplasmatic (r2471pp)
   H+ [periplasm] + L-serine [periplasm] => H+ [cytosol] + L-serine [cytosol]

188. Major Facilitator (Mfs) Tcdb:2.A.1.44.1, periplasmatic (r2526pp)
   L-serine [periplasm] <=> L-serine [cytosol]

189. sulfate diffusion extracellular to periplasm (SO4tex)
   sulfate [extracellular space] <=> sulfate [periplasm]

190. sulfate transport in via proton symport, periplasmatic (SO4t2pp)
   H+ [periplasm] + sulfate [periplasm] <=> H+ [cytosol] + sulfate [cytosol]

191. Spermidine diffusion extracellular to periplasm (SPMDtex)
   Spermidine [extracellular space] <=> Spermidine [periplasm]

192. spermidine transport via ABC system, periplasmatic (SPMDabcpp), EC 3.6.3.31
   ATP [cytosol] + H2O [cytosol] + Spermidine [periplasm] => ADP [cytosol] + H+ [cytosol] + phosphate [cytosol] + Spermidine [cytosol]

193. Succinate diffusion extracellular to periplasm (SUCCtex)
   Succinate [extracellular space] <=> Succinate [periplasm]

194. Succintate transport via proton symport (3 H), periplasmatic (SUCCt2_3pp)
   3 H+ [periplasm] + Succinate [periplasm] => 3 H+ [cytosol] + Succinate [cytosol]

195. succinate transport via proton symport, periplasmatic (SUCCt2rpp)
   H+ [periplasm] + Succinate [periplasm] <=> H+ [cytosol] + Succinate [cytosol]

196. Taurine diffusion extracellular to periplasm (TAURtex)
   Taurine [extracellular space] <=> Taurine [periplasm]

197. Taurocholate diffusion extracellular to periplasm (TCHOLAtex)
   taurocholate [extracellular space] <=> taurocholate [periplasm]

198. taurochenodeoxycholate diffusion extracellular to periplasm (TDCHOLAtex)
   taurochenodeoxycholate [extracellular space] <=> taurochenodeoxycholate [periplasm]

199. Taurodeoxycholic acid diffusion extracellular to periplasm (TDECHOLAtex)
   Taurodeoxycholic acid [extracellular space] <=> Taurodeoxycholic acid [periplasm]

200. Thiamin diffusion extracellular to periplasm (THMtex)
   Thiamin [extracellular space] <=> Thiamin [periplasm]

201. thiamine transport via ABC system, periplasmatic (THMabcpp)
   ATP [cytosol] + H2O [cytosol] + Thiamin [periplasm] => ADP [cytosol] + H+ [cytosol] + phosphate [cytosol] + Thiamin [cytosol]

202. Trimethylamine N-oxide diffusion extracellular to periplasm (TMAOtex)
   Trimethylamine N-oxide [extracellular space] <=> Trimethylamine N-oxide [periplasm]

203. trimethylamine diffusion extracellular to periplasm (TMAtex)
   trimethylamine [extracellular space] <=> trimethylamine [periplasm]

204. tetradecanoate (n-C14:0) diffusion extracellular to periplasm (TTDCAtex)
   tetradecanoate (n-C14:0) [extracellular space] <=> tetradecanoate (n-C14:0) [periplasm]

205. Tetradecanoate transport via proton symport, periplasmatic (TTDCAt2pp)
   H+ [periplasm] + tetradecanoate (n-C14:0) [periplasm] => H+ [cytosol] + tetradecanoate (n-C14:0) [cytosol]

206. L-valine diffusion extracellular to periplasm (VAL_Ltex)
   L-valine [extracellular space] <=> L-valine [periplasm]

207. L-valine transport via ABC system, periplasmatic (VALabcpp)
   ATP [cytosol] + H2O [cytosol] + L-valine [periplasm] => ADP [cytosol] + H+ [cytosol] + phosphate [cytosol] + L-valine [cytosol]